A KEGG organism pathway
Organism: Bifidobacterium animalis subsp. lactis BLC1 (Prokaryotes > Bacteria > Actinomycetota > Bifidobacterium)
The steps and any description are KEGG's general ones. This genome's genes are matched to them by orthology.

Reaction sequence 1
1) Acetyl-CoA <=> Acetyl phosphate. Acetyl-CoA + Orthophosphate <=> CoA + Acetyl phosphate (R00230, EC 2.3.1.8). Catalysed by phosphate acetyltransferase: BLC1_0930.
2) Acetyl phosphate <=> Acetate. ATP + Acetate <=> ADP + Acetyl phosphate (R00315, EC 2.7.2.1). Catalysed by acetate kinase: BLC1_0931.

This pathway is Taurine and hypotaurine metabolism - Bifidobacterium animalis subsp. lactis BLC1.
KEGG pathway bbc00430
Class: Metabolism > Metabolism of other amino acids

Modules complete in this genome
Phosphate acetyltransferase-acetate kinase pathway, acetyl-CoA => acetate (M00579)
